AGORA2 Escherichia coli 7 1982: Phenylalanine metabolism
Organism: Escherichia coli 7 1982
33 reactions and 36 genes.

reaction | equation | compartment | EC | gene rule | PMID
3HCINNMH: 3-hydroxycinnamate hydroxylase | 3-hydroxycinnamic acid + H+ + NADH + O2 -> 2,3-dihydroxicinnamic acid + H2O + NAD+ | cytosol | 1.14.13.- | BC83_RS20525 | -
DHCINDO: 2,3-dihydroxycinnamate 1,2-dioxygenase | 2,3-dihydroxicinnamic acid + O2 -> H+ + 2-hydroxy-6-ketononatrienedioate | cytosol | 1.13.11.16 | BC83_RS20520 | -
HKNTDH: 2-hydroxy-6-ketononotrienedioate hydrolase | H2O + 2-hydroxy-6-ketononatrienedioate -> Fumarate + H+ + 2-Oxopent-4-enoate | cytosol | 3.7.1.14 | BC83_RS20515 | -
OP4ENH: 2-oxopent-4-enoate hydratase | H2O + 2-Oxopent-4-enoate -> 4-Hydroxy-2-oxopentanoate | cytosol | 4.2.1.80 | WP_000160723.1 or BC83_RS20510 | -
HOPNTAL: 4-hydroxy-2-oxopentanoate aldolase | 4-Hydroxy-2-oxopentanoate -> Acetaldehyde + Pyruvate | cytosol | 4.1.3.39 | (WP_001013510.1 or BC83_RS20500) or (WP_001013510.1 or BC83_RS20500) | -
3HPPPNH: 3-(3-hydroxy-phenyl)propionate hydroxylase | 3-(3-hydroxy-phenyl)propionate + H+ + NADH + O2 -> 3-(2,3-Dihydroxyphenyl)propanoate + H2O + NAD+ | cytosol | 1.14.13.- | BC83_RS20525 | -
HPPPNDO: 2,3-dihydroxypheylpropionate 1,2-dioxygenase | 3-(2,3-Dihydroxyphenyl)propanoate + O2 -> H+ + 2-Hydroxy-6-oxonona-2,4-diene-1,9-dioate | cytosol | 1.13.11.16 | BC83_RS20520 | -
HKNDDH: 2-hydroxy-6-ketonona-2,4-dienedioic acid hydrolase | H2O + 2-Hydroxy-6-oxonona-2,4-diene-1,9-dioate -> H+ + 2-Oxopent-4-enoate + Succinate | cytosol | 3.7.1.- | BC83_RS20515 | -
DDPA: 3-deoxy-D-arabino-heptulosonate 7-phosphate synthetase | D-Erythrose 4-phosphate + H2O + Phosphoenolpyruvate -> 2-Dehydro-3-deoxy-D-arabino-heptonate 7-phosphate + phosphate | cytosol | 4.1.2.15 | unknown gene and (BC83_RS08020 or BC83_RS18640 or BC83_RS12640) and unknown gene | -
DHQS: 3-dehydroquinate synthase | 2-Dehydro-3-deoxy-D-arabino-heptonate 7-phosphate -> 3-Dehydroquinate + phosphate | cytosol | 4.2.3.4 | BC83_RS04555 or WP_000439863.1 | -
DHQTi: 3-dehydroquinate dehydratase, irreversible | 3-Dehydroquinate -> 3-Dehydroshikimate + H2O | cytosol | 4.2.1.10 | BC83_RS12700 | -
SHK3Dr: shikimate dehydrogenase | 3-Dehydroshikimate + H+ + NADPH <-> NADP+ + Shikimate | cytosol | 1.1.1.25 | BC83_RS02110 or BC83_RS12705 or WP_000451254.1 or WP_000383479.1 | -
SHK3OR: shikimate:NAD+ 3-oxidoreductase | NAD+ + Shikimate <-> 3-Dehydroshikimate + H+ + NADH | cytosol | - | WP_000383479.1 | -
SHKK: shikimate kinase | ATP + Shikimate -> ADP + H+ + Shikimate 5-phosphate | cytosol | 2.7.1.71 | 1051348.3.4291_1.peg | -
PSCVT: 3-phosphoshikimate 1-carboxyvinyltransferase | Phosphoenolpyruvate + Shikimate 5-phosphate <-> 5-O-(1-Carboxyvinyl)-3-phosphoshikimate + phosphate | cytosol | 2.5.1.19 | 1051348.3.1375_6.peg | -
CHORS: chorismate synthase | 5-O-(1-Carboxyvinyl)-3-phosphoshikimate -> chorismate + phosphate | cytosol | 4.2.3.5 | 1051348.3.3307.peg | -
CHORM: chorismate mutase | chorismate -> Prephenate | cytosol | 5.4.99.5 | 1051348.3.3535_10_13.peg or 1051348.3.3536_10_23.peg | -
LAGAT: L-arogenate aminotransferase | L-Arogenate + 2-Oxoglutarate <-> L-glutamate + Prephenate | cytosol | - | BC83_RS05775 or WP_001297164.1 | -
PHETA1: Phenylalanine Transaminase | 2-Oxoglutarate + L-phenylalanine <-> L-glutamate + keto-phenylpyruvate | cytosol | 2.6.1.1, 2.6.1.42, 2.6.1.5, 2.6.1.57, 2.6.1.58, 2.6.1.9 | 1051348.3.1395_21.peg or 1051348.3.2972_20.peg or 1051348.3.5053_16.peg | -
LARGNAT: L-arogenate:2-oxoglutarate aminotransferase | L-Arogenate + Oxaloacetate <-> L-aspartate + Prephenate | cytosol | 2.6.1.57 | 1051348.3.1395_21.peg or 1051348.3.2972_20.peg or 1051348.3.5053_16.peg | -
PPNDH: prephenate dehydratase | H+ + Prephenate -> CO2 + H2O + keto-phenylpyruvate | cytosol | 4.2.1.51 | 1051348.3.3535_10_13.peg | -
QUI3OR: L-quinate:NADP+ 3-oxidoreductase | NADP+ + Quinate <-> 3-Dehydroquinate + H+ + NADPH | cytosol | - | WP_000383479.1 | -
QUI5OR: Quinate:NAD+ 5-oxidoreductase | NAD+ + Quinate <-> 3-Dehydroquinate + H+ + NADH | cytosol | - | WP_000383479.1 | -
MELTOX: Melilotate 3-monooxygenase | H+ + Melilotate + NADH + O2 -> 3-(2,3-Dihydroxyphenyl)propanoate + H2O + NAD+ | cytosol | 1.14.13.4 | BC83_RS20525 | -
PACCOAL: Phenylacetate Coenzyme A Ligase | ATP + CoA + phenylacetate -> AMP + phenylacetyl-CoA(4-) + Diphosphate | cytosol | 6.2.1.30 | - | -
PHACOAO: predicted multicomponent oxygenase/reductase subunit for phenylacetic acid degradation | H2O + O2 + phenylacetyl-CoA(4-) -> cis-dihydrodiol derivative of phenylacetyl-CoA | cytosol | 1.14.13.149 | - | -
KACOAT2: Beta-ketoadipyl-CoA thiolase | CoA + cis-dihydrodiol derivative of phenylacetyl-CoA + H2O -> Acetyl-CoA + 3-hydroxyadipyl-CoA | cytosol | 2.3.1.16 | - | -
PHYCBOXL: L-Phenylalanine Carboxy-Lyase | H+ + L-phenylalanine -> CO2 + 2-phenylethanamine | cytosol | 4.1.1.28, 4.1.1.53 | WP_001005582.1 or BC83_RS01565 | -
PPPNDO: Phenylpropanoate Dioxygenase | H+ + NADH + O2 + Phenylpropanoate -> cis-3-(3-carboxyethyl)-3,5-cyclohexadiene-1,2-diol + NAD+ | cytosol | 1.14.12.19 | BC83_RS08100 or BC83_RS08095 or (BC83_RS0126010 and BC83_RS08085) | -
DHPPD: 2,3-dihydroxyphenylpropionate dehydrogenase | cis-3-(3-carboxyethyl)-3,5-cyclohexadiene-1,2-diol + NAD+ -> 3-(2,3-Dihydroxyphenyl)propanoate + H+ + NADH | cytosol | 1.3.1.87 | BC83_RS08090 | -
PhAL: L-Phenylalanine ammonia-lyase | L-phenylalanine <-> trans-Cinnamate + Ammonium | cytosol | - | WP_001301840.1 or BC83_RS27490 | -
CINNDO: Cinnamate dioxygenase | trans-Cinnamate + H+ + NADH + O2 -> cis-3-(3-carboxyethenyl)-3,5-cyclohexadiene-1,2-diol + NAD+ | cytosol | 1.14.12.19, 1.14.12.- | BC83_RS08100 or BC83_RS08095 | -
DHCIND: 2,3-dihydroxycinnamate dehydrogenase | cis-3-(3-carboxyethenyl)-3,5-cyclohexadiene-1,2-diol + NAD+ -> 2,3-dihydroxicinnamic acid + H+ + NADH | cytosol | 1.3.1.87 | BC83_RS08090 | -